Pathway: Biosynthesis of various siderophores - Rhizobium sp. N1341
KEGG pathway rhn00975
Organism: Rhizobium sp. N1341 (Prokaryotes > Bacteria > Alphaproteobacteria > Rhizobium)
Projected from a reference pathway through KEGG orthologs, so not all of it need apply to this organism.
Class: Metabolism > Biosynthesis of other secondary metabolites

[Aerobactin biosynthesis, lysine => aerobactin (module M00918, partly present)]
Step 1: L-Lysine => N6-Hydroxy-L-lysine. L-Lysine + Oxygen + NADPH + H+ <=> N6-Hydroxy-L-lysine + NADP+ + H2O (R00448, EC 1.14.13.59). Catalysed by lysine N6-hydroxylase: AMJ98_PC00365, iucD (AMJ98_PE00534).
Step 2: N6-Hydroxy-L-lysine => N6-Acetyl-N6-hydroxy-L-lysine. Acetyl-CoA + N6-Hydroxy-L-lysine <=> CoA + N6-Acetyl-N6-hydroxy-L-lysine (R03168, EC 2.3.1.102). Catalysed by acetyl CoA:N6-hydroxylysine acetyl transferase: iucB (AMJ98_PE00537).
Step 3: N6-Acetyl-N6-hydroxy-L-lysine + Citrate => N2-Citryl-N6-acetyl-N6-hydroxy-L-lysine. Reaction R10090. No gene is listed for this step.
Step 4: N2-Citryl-N6-acetyl-N6-hydroxy-L-lysine => Aerobactin. Reaction R10091. No gene is listed for this step.
